# Folate biosynthesis - Rhizobium sp. N1341
KEGG pathway rhn00790
Organism: Rhizobium sp. N1341 (Prokaryotes > Bacteria > Alphaproteobacteria > Rhizobium)
The steps and any description are KEGG's general ones. This genome's genes are matched to them by orthology.
Class: Metabolism > Metabolism of cofactors and vitamins

Tetrahydrofolate biosynthesis, GTP => THF (module M00126, complete in this genome)
Step 1: GTP => Formamidopyrimidine nucleoside triphosphate. GTP + H2O <=> Formamidopyrimidine nucleoside triphosphate (R00428, EC 3.5.4.16). Catalysed by GTP cyclohydrolase IA: folE (AMJ98_CH02253).
Step 2: Formamidopyrimidine nucleoside triphosphate => 2,5-Diaminopyrimidine nucleoside triphosphate. Formamidopyrimidine nucleoside triphosphate + H2O <=> 2,5-Diaminopyrimidine nucleoside triphosphate + Formate (R05046, EC 3.5.4.16). Catalysed by GTP cyclohydrolase IA: folE.
Step 3: 2,5-Diaminopyrimidine nucleoside triphosphate <=> 2,5-Diamino-6-(5'-triphosphoryl-3',4'-trihydroxy-2'-oxopentyl)-amino-4-oxopyrimidine (R05048, EC 3.5.4.16). Catalysed by GTP cyclohydrolase IA: folE.
Step 4: 2,5-Diamino-6-(5'-triphosphoryl-3',4'-trihydroxy-2'-oxopentyl)-amino-4-oxopyrimidine => 7,8-Dihydroneopterin 3'-triphosphate. 7,8-Dihydroneopterin 3'-triphosphate + H2O <=> 2,5-Diamino-6-(5'-triphosphoryl-3',4'-trihydroxy-2'-oxopentyl)-amino-4-oxopyrimidine (R04639, EC 3.5.4.16). Catalysed by GTP cyclohydrolase IA: folE.
Step 5: 7,8-Dihydroneopterin 3'-triphosphate => Dihydroneopterin phosphate. 7,8-Dihydroneopterin 3'-triphosphate + H2O <=> Dihydroneopterin phosphate + Diphosphate (R04638, EC 3.6.1.67). Catalysed by dihydroneopterin triphosphate diphosphatase: AMJ98_PB00024.
Step 6: Dihydroneopterin phosphate => 7,8-Dihydroneopterin. Reaction R04621. No gene is listed for this step.
Alternative to steps 5-6: 7,8-Dihydroneopterin 3'-triphosphate => 7,8-Dihydroneopterin. 7,8-Dihydroneopterin 3'-triphosphate + 3 H2O <=> 7,8-Dihydroneopterin + 3 Orthophosphate (R04620, EC 3.1.3.1). Catalysed by alkaline phosphatase: AMJ98_CH04332.
Step 7: 7,8-Dihydroneopterin => 6-(Hydroxymethyl)-7,8-dihydropterin. 7,8-Dihydroneopterin <=> Glycolaldehyde + 6-(Hydroxymethyl)-7,8-dihydropterin (R03504, EC 4.1.2.25). Catalysed by 7,8-dihydroneopterin aldolase/epimerase/oxygenase: folB (AMJ98_CH02392).
Step 8: 6-(Hydroxymethyl)-7,8-dihydropterin => 6-Hydroxymethyl-7,8-dihydropterin diphosphate. ATP + 6-(Hydroxymethyl)-7,8-dihydropterin <=> AMP + 6-Hydroxymethyl-7,8-dihydropterin diphosphate (R03503, EC 2.7.6.3). Catalysed by 2-amino-4-hydroxy-6-hydroxymethyldihydropteridine diphosphokinase: folK (AMJ98_CH02391).
Step 9: From the product of step 7: 6-(Hydroxymethyl)-7,8-dihydropterin => Dihydropteroate. 6-(Hydroxymethyl)-7,8-dihydropterin + 4-Aminobenzoate <=> Dihydropteroate + H2O (R03066, EC 2.5.1.15). Catalysed by dihydropteroate synthase: folP (AMJ98_CH02393).
Step 10: From the product of step 8: 6-Hydroxymethyl-7,8-dihydropterin diphosphate => Dihydropteroate. 6-Hydroxymethyl-7,8-dihydropterin diphosphate + 4-Aminobenzoate <=> Diphosphate + Dihydropteroate (R03067, EC 2.5.1.15). Catalysed by dihydropteroate synthase: folP.
Step 11: Dihydropteroate => Dihydrofolate. ATP + Dihydropteroate + L-Glutamate <=> ADP + Orthophosphate + Dihydrofolate (R02237, EC 6.3.2.12, 6.3.2.17). Catalysed by dihydrofolate synthase / folylpolyglutamate synthase: folC (AMJ98_CH00024).
Step 12: Dihydrofolate <=> Tetrahydrofolate. Tetrahydrofolate + NAD+ <=> Dihydrofolate + NADH + H+ (R00936, EC 1.5.1.3). Catalysed by dihydrofolate reductase: folA (AMJ98_CH02962). Alternatively: Tetrahydrofolate + NADP+ <=> Dihydrofolate + NADPH + H+ (R00939, EC 1.5.1.3). Catalysed by dihydrofolate reductase: folA.

PreQ1 biosynthesis, GTP => 7-Aminomethyl-7-deazaguanine (module M00988, complete in this genome)
Step 1: GTP => Formamidopyrimidine nucleoside triphosphate. Reaction R00428 (folE), as in step 1 of module M00126.
Step 2: Formamidopyrimidine nucleoside triphosphate => 2,5-Diaminopyrimidine nucleoside triphosphate. Reaction R05046 (folE), as in step 2 of module M00126.
Step 3: 2,5-Diaminopyrimidine nucleoside triphosphate => 2,5-Diamino-6-(5'-triphosphoryl-3',4'-trihydroxy-2'-oxopentyl)-amino-4-oxopyrimidine. Reaction R05048 (folE), as in step 3 of module M00126.
Step 4: 2,5-Diamino-6-(5'-triphosphoryl-3',4'-trihydroxy-2'-oxopentyl)-amino-4-oxopyrimidine => 7,8-Dihydroneopterin 3'-triphosphate. Reaction R04639 (folE), as in step 4 of module M00126.
Step 5: 7,8-Dihydroneopterin 3'-triphosphate => 6-Carboxy-5,6,7,8-tetrahydropterin. 7,8-Dihydroneopterin 3'-triphosphate + H2O <=> 6-Carboxy-5,6,7,8-tetrahydropterin + Acetaldehyde + Triphosphate (R09959, EC 4.1.2.50). Catalysed by 6-pyruvoyltetrahydropterin/6-carboxytetrahydropterin synthase: queD (AMJ98_CH03948).
Step 6: 6-Carboxy-5,6,7,8-tetrahydropterin => 7-Carboxy-7-carbaguanine. 6-Carboxy-5,6,7,8-tetrahydropterin <=> 7-Carboxy-7-carbaguanine + Ammonia (R10002, EC 4.3.99.3). Catalysed by 7-carboxy-7-deazaguanine synthase: queE (AMJ98_CH03949).
Step 7: 7-Carboxy-7-carbaguanine => 7-Cyano-7-carbaguanine. 2 ATP + Ammonia + 7-Carboxy-7-carbaguanine <=> 2 AMP + 2 Diphosphate + 7-Cyano-7-carbaguanine (R09978, EC 6.3.4.20). Catalysed by 7-cyano-7-deazaguanine synthase: queC-1 (AMJ98_CH03947), queC-2 (AMJ98_PC00017).
Step 8: 7-Cyano-7-carbaguanine => 7-Aminomethyl-7-carbaguanine. 7-Aminomethyl-7-carbaguanine + 2 NADP+ <=> 7-Cyano-7-carbaguanine + 2 NADPH + 2 H+ (R07605, EC 1.7.1.13). Catalysed by 7-cyano-7-deazaguanine reductase: queF (AMJ98_CH03225).

Further reactions
GTP => 2,5-Diamino-6-(5-phospho-D-ribosylamino)pyrimidin-4(3H)-one. GTP + 4 H2O <=> Formate + 2,5-Diamino-6-(5-phospho-D-ribosylamino)pyrimidin-4(3H)-one + 2 Orthophosphate (R00425, EC 3.5.4.25). Catalysed by 3,4-dihydroxy 2-butanone 4-phosphate synthase / GTP cyclohydrolase II: ribBA-1 (AMJ98_CH00950), ribBA-2 (AMJ98_PC00157).
7,8-Dihydroneopterin 3'-triphosphate => 6-Pyruvoyltetrahydropterin. 7,8-Dihydroneopterin 3'-triphosphate <=> 6-Pyruvoyltetrahydropterin + Triphosphate (R04286, EC 4.2.3.12). Catalysed by 6-pyruvoyltetrahydropterin/6-carboxytetrahydropterin synthase: queD.
GTP => (8S)-3',8-Cyclo-7,8-dihydroguanosine 5'-triphosphate. GTP + S-Adenosyl-L-methionine + Reduced acceptor <=> (8S)-3',8-Cyclo-7,8-dihydroguanosine 5'-triphosphate + 5'-Deoxyadenosine + L-Methionine + Acceptor (R09394, EC 4.1.99.22). Catalysed by GTP 3',8-cyclase: moaA (AMJ98_CH02445).
(8S)-3',8-Cyclo-7,8-dihydroguanosine 5'-triphosphate => Precursor Z. (8S)-3',8-Cyclo-7,8-dihydroguanosine 5'-triphosphate + H2O <=> Precursor Z + Diphosphate (R11372, EC 4.6.1.17). Catalysed by cyclic pyranopterin monophosphate synthase: moaC (AMJ98_CH02227).
7,8-Dihydroneopterin => 7,8-Dihydroxanthopterin. 7,8-Dihydroneopterin + Oxygen <=> 7,8-Dihydroxanthopterin + Formate + Glycolaldehyde (R11037, EC 1.13.11.81). Catalysed by 7,8-dihydroneopterin aldolase/epimerase/oxygenase: folB.
7,8-Dihydroneopterin <=> 7,8-Dihydromonapterin (R11073, EC 5.1.99.8). Catalysed by 7,8-dihydroneopterin aldolase/epimerase/oxygenase: folB.
Dihydrofolate <=> Folate. Dihydrofolate + NAD+ <=> Folate + NADH + H+ (R02235, EC 1.5.1.3). Catalysed by dihydrofolate reductase: folA.
Folate => Tetrahydrofolate. Tetrahydrofolate + 2 NAD+ <=> Folate + 2 NADH + 2 H+ (R00937, EC 1.5.1.3). Catalysed by dihydrofolate reductase: folA.
Tetrahydrofolate <=> THF-L-glutamate. ATP + Tetrahydrofolate + L-Glutamate <=> ADP + Orthophosphate + THF-L-glutamate (R00942, EC 6.3.2.17). Catalysed by dihydrofolate synthase / folylpolyglutamate synthase: folC.
Folate => Tetrahydrofolate. Tetrahydrofolate + 2 NADP+ <=> Folate + 2 NADPH + 2 H+ (R00940, EC 1.5.1.3). Catalysed by dihydrofolate reductase: folA.
Dihydrofolate <=> Folate. Dihydrofolate + NADP+ <=> Folate + NADPH + H+ (R02236, EC 1.5.1.3). Catalysed by dihydrofolate reductase: folA.
Tetrahydrobiopterin => 4a-Hydroxytetrahydrobiopterin. L-Phenylalanine + Tetrahydrobiopterin + Oxygen <=> L-Tyrosine + 4a-Hydroxytetrahydrobiopterin (R07211, EC 1.14.16.1). Catalysed by phenylalanine-4-hydroxylase: phhA (AMJ98_CH01785).
4a-Hydroxytetrahydrobiopterin => Dihydrobiopterin. 4a-Hydroxytetrahydrobiopterin <=> Dihydrobiopterin + H2O (R04734, EC 4.2.1.96). Catalysed by 4a-hydroxytetrahydrobiopterin dehydratase: AMJ98_CH04160.
7,8-Dihydrobiopterin => Tetrahydrobiopterin. Tetrahydrobiopterin + NADP+ <=> 7,8-Dihydrobiopterin + NADPH + H+ (R11765, EC 1.5.1.3). Catalysed by dihydrofolate reductase: folA.
Chorismate => 4-Amino-4-deoxychorismate. Chorismate + L-Glutamine <=> 4-Amino-4-deoxychorismate + L-Glutamate (R01716, EC 2.6.1.85). Catalysed by para-aminobenzoate synthetase component I: AMJ98_CH03774.
4-Amino-4-deoxychorismate => 4-Aminobenzoate. 4-Amino-4-deoxychorismate <=> 4-Aminobenzoate + Pyruvate (R05553, EC 4.1.3.38). Catalysed by 4-amino-4-deoxychorismate lyase: AMJ98_CH03775.
THF-polyglutamate <=> THF-polyglutamate. ATP + THF-polyglutamate(n) + L-Glutamate <=> ADP + Orthophosphate + THF-polyglutamate(n+1) (R04241, EC 6.3.2.17). Catalysed by dihydrofolate synthase / folylpolyglutamate synthase: folC.

Compounds on the reference map, across all species
GTP; Tetrahydrofolate; 5-Phospho-alpha-D-ribose 1-diphosphate; 4-Hydroxybenzoate; Chorismate; Glycolaldehyde; Dihydrobiopterin; Tetrahydrobiopterin; Dihydrofolate; Folate; 4-Aminobenzoate; Sepiapterin; Dihydropteroate; 5,6,7,8-Tetrahydromethanopterin; 6-(Hydroxymethyl)-7,8-dihydropterin; 2,5-Diamino-6-(5-phospho-D-ribosylamino)pyrimidin-4(3H)-one; Pyrimidodiazepine; 7,8-Dihydrobiopterin; THF-polyglutamate; 6-Pyruvoyltetrahydropterin; 6-Lactoyl-5,6,7,8-tetrahydropterin; 6-Hydroxymethyl-7,8-dihydropterin diphosphate; 7,8-Dihydroneopterin; 7,8-Dihydroneopterin 3'-triphosphate; Formamidopyrimidine nucleoside triphosphate; 2,5-Diaminopyrimidine nucleoside triphosphate; Molybdopterin; Dihydroneopterin phosphate; Neopterin; 7,8-Dihydromethanopterin; 2,5-Diamino-6-(5'-triphosphoryl-3',4'-trihydroxy-2'-oxopentyl)-amino-4-oxopyrimidine; Biopterin; THF-L-glutamate; 4-Amino-4-deoxychorismate; 4a-Hydroxytetrahydrobiopterin; 7-Cyano-7-carbaguanine; 7-Aminomethyl-7-carbaguanine; Molybdoenzyme molybdenum cofactor; Precursor Z; Tetrahydrosarcinapterin; Adenylated molybdopterin; Guanylyl molybdenum cofactor; 6-Carboxy-5,6,7,8-tetrahydropterin; 7-Carboxy-7-carbaguanine; L-threo-Tetrahydrobiopterin; 4-(beta-D-Ribofuranosyl)aniline 5'-phosphate; N-[(7,8-Dihydropterin-6-yl)methyl]-4-(beta-D-ribofuranosyl)aniline 5'-phosphate; 7,8-Dihydroneopterin 2'-phosphate; 7,8-Dihydroneopterin 2',3'-cyclic phosphate; 5,6,7,8-Tetrahydromonapterin; 7,8-Dihydromonapterin; 7,8-Dihydroxanthopterin; 7,8-Dihydromonapterin 3'-triphosphate; 4-(beta-D-Ribofuranosyl)phenol 5'-phosphate; (8S)-3',8-Cyclo-7,8-dihydroguanosine 5'-triphosphate; Cytidylyl molybdenum cofactor; Thio-molybdenum cofactor; 6-(1'-Hydroxy-2'-oxopropyl)-tetrahydropterin

Modules complete in this genome
Tetrahydrofolate biosynthesis, GTP => THF (M00126)
Molybdenum cofactor biosynthesis, GTP => molybdenum cofactor (M00880)
PreQ1 biosynthesis, GTP => 7-Aminomethyl-7-deazaguanine (M00988)

Related pathways
Purine metabolism; Benzoate degradation; Phenylalanine, tyrosine and tryptophan biosynthesis; One carbon pool by folate; Methane metabolism
